# Metabolic pathways - Hemitrygon akajei (red stingray) (part 3 of 11)
KEGG pathway haka01100
Organism: Hemitrygon akajei (red stingray) (Eukaryotes > Animals > other Vertebrates > Cartilaginous fishes)
Projected from a reference pathway through KEGG orthologs, so not all of it need apply to this organism.

NAD biosynthesis, tryptophan => quinolinate => NAD (module M00912, complete in this genome):
(9) Deamino-NAD+ <=> NAD+. ATP + Deamino-NAD+ + L-Glutamine + H2O <=> AMP + Diphosphate + NAD+ + L-Glutamate (R00257, EC 6.3.5.1). Catalysed by NAD+ synthase (glutamine-hydrolysing): 140729696.

Steroid hormone biosynthesis, cholesterol => pregnenolone => progesterone (module M00107, complete in this genome):
(1) Cholesterol <=> 20alpha-Hydroxycholesterol. Cholesterol + Oxygen + 2 H+ + 2 Reduced adrenal ferredoxin <=> 20alpha-Hydroxycholesterol + H2O + 2 Oxidized adrenal ferredoxin (R01454, EC 1.14.15.6). Catalysed by cholesterol monooxygenase (side-chain-cleaving): 140714332.
(2) 20alpha-Hydroxycholesterol <=> 20alpha,22beta-Dihydroxycholesterol. 20alpha-Hydroxycholesterol + Oxygen + 2 Reduced adrenal ferredoxin + 2 H+ <=> 20alpha,22beta-Dihydroxycholesterol + H2O + 2 Oxidized adrenal ferredoxin (R04854, EC 1.14.15.6). Catalysed by cholesterol monooxygenase (side-chain-cleaving): 140714332.
(3) From the substrate of step 1: Cholesterol <=> 22(R)-Hydroxycholesterol. Cholesterol + Oxygen + 2 Reduced adrenal ferredoxin + 2 H+ <=> 22(R)-Hydroxycholesterol + H2O + 2 Oxidized adrenal ferredoxin (R02723, EC 1.14.15.6). Catalysed by cholesterol monooxygenase (side-chain-cleaving): 140714332.
(4) 22(R)-Hydroxycholesterol <=> 20alpha,22beta-Dihydroxycholesterol. 22(R)-Hydroxycholesterol + Oxygen + 2 Reduced adrenal ferredoxin + 2 H+ <=> 20alpha,22beta-Dihydroxycholesterol + H2O + 2 Oxidized adrenal ferredoxin (R04855, EC 1.14.15.6). Catalysed by cholesterol monooxygenase (side-chain-cleaving): 140714332.
(5) 20alpha,22beta-Dihydroxycholesterol <=> Pregnenolone. 20alpha,22beta-Dihydroxycholesterol + Oxygen + 2 Reduced adrenal ferredoxin + 2 H+ <=> 4-Methylpentanal + Pregnenolone + 2 H2O + 2 Oxidized adrenal ferredoxin (R03933, EC 1.14.15.6). Catalysed by cholesterol monooxygenase (side-chain-cleaving): 140714332.
(6) Pregnenolone <=> Progesterone. Pregnenolone + NAD+ <=> Progesterone + NADH + H+ (R02216, EC 1.1.1.145, 5.3.3.1). Catalysed by 3beta-hydroxy-Delta5-steroid dehydrogenase / steroid Delta-isomerase: hsd3b1 (140727706).

C19/C18-Steroid hormone biosynthesis, pregnenolone => androstenedione => estrone (module M00110, complete in this genome):
(1) Pregnenolone <=> 17alpha-Hydroxypregnenolone. Pregnenolone + [Reduced NADPH---hemoprotein reductase] + Oxygen <=> 17alpha-Hydroxypregnenolone + [Oxidized NADPH---hemoprotein reductase] + H2O (R03783, EC 1.14.14.19). Catalysed by steroid 17alpha-monooxygenase / 17alpha-hydroxyprogesterone deacetylase: cyp17a1 (140715053).
(2) 17alpha-Hydroxypregnenolone <=> Dehydroepiandrosterone. 17alpha-Hydroxypregnenolone + [Reduced NADPH---hemoprotein reductase] + Oxygen <=> Dehydroepiandrosterone + Acetate + [Oxidized NADPH---hemoprotein reductase] + H2O (R08517, EC 1.14.14.32). Catalysed by steroid 17alpha-monooxygenase / 17alpha-hydroxyprogesterone deacetylase: cyp17a1.
(3) Dehydroepiandrosterone <=> Androstenedione. Dehydroepiandrosterone + NAD+ <=> Androstenedione + NADH + H+ (R01837, EC 1.1.1.145, 5.3.3.1). Catalysed by 3beta-hydroxy-Delta5-steroid dehydrogenase / steroid Delta-isomerase: hsd3b1.
(4) Androstenedione <=> 19-Hydroxyandrost-4-ene-3,17-dione. Androstenedione + [Reduced NADPH---hemoprotein reductase] + Oxygen <=> 19-Hydroxyandrost-4-ene-3,17-dione + [Oxidized NADPH---hemoprotein reductase] + H2O (R01840, EC 1.14.14.14). Catalysed by aromatase: cyp19a1a (140718892).
(5) 19-Hydroxyandrost-4-ene-3,17-dione <=> 19-Oxoandrost-4-ene-3,17-dione. 19-Hydroxyandrost-4-ene-3,17-dione + [Reduced NADPH---hemoprotein reductase] + Oxygen <=> 19-Oxoandrost-4-ene-3,17-dione + [Oxidized NADPH---hemoprotein reductase] + 2 H2O (R04759, EC 1.14.14.14). Catalysed by aromatase: cyp19a1a.
(6) 19-Oxoandrost-4-ene-3,17-dione <=> Estrone. 19-Oxoandrost-4-ene-3,17-dione + Oxygen + [Reduced NADPH---hemoprotein reductase] <=> Estrone + Formate + [Oxidized NADPH---hemoprotein reductase] + H2O (R02351, EC 1.14.14.14). Catalysed by aromatase: cyp19a1a.

Ascorbate biosynthesis, animals, glucose-1P => ascorbate (module M00129, complete in this genome):
(1) D-Glucose 1-phosphate <=> UDP-glucose. UTP + D-Glucose 1-phosphate <=> Diphosphate + UDP-glucose (R00289, EC 2.7.7.9). Catalysed by UTP--glucose-1-phosphate uridylyltransferase: ugp2b (140730564).
(2) UDP-glucose <=> UDP-glucuronate. UDP-glucose + H2O + 2 NAD+ <=> UDP-glucuronate + 2 NADH + 2 H+ (R00286, EC 1.1.1.22). Catalysed by UDPglucose 6-dehydrogenase: ugdh (140737947), 140739273.
(3) UDP-glucuronate <=> beta-D-Glucuronoside. Reaction R01383. No gene is listed for this step.
(4) beta-D-Glucuronoside <=> D-Glucuronate. H2O + beta-D-Glucuronoside <=> D-Glucuronate + Alcohol (R01478, EC 3.2.1.31). Catalysed by beta-glucuronidase: gusb; klotho: kl (140726899).
(5) D-Glucuronate <=> L-Gulonate. L-Gulonate + NADP+ <=> D-Glucuronate + NADPH + H+ (R01481, EC 1.1.1.2). Catalysed by alcohol dehydrogenase (NADP+): akr1a1b (140736920), akr1a1a (140737740).
(6) L-Gulonate <=> L-Gulono-1,4-lactone. L-Gulono-1,4-lactone + H2O <=> L-Gulonate (R02933, EC 3.1.1.17). Catalysed by gluconolactonase: rgn (140727010), 140727012.
(7) L-Gulono-1,4-lactone => Ascorbate. L-Gulono-1,4-lactone + Oxygen <=> L-xylo-Hexulonolactone + Hydrogen peroxide (R03184, EC 1.1.3.8). Catalysed by L-gulonolactone oxidase: 140730218. Then: Ascorbate <=> L-xylo-Hexulonolactone (R00647). Non-enzymatic. Alternatively: L-Gulono-1,4-lactone + Oxygen <=> Ascorbate + Hydrogen peroxide (R10053, EC 1.1.3.8). Catalysed by L-gulonolactone oxidase: 140730218.

Pyrimidine degradation, uracil => beta-alanine, thymine => 3-aminoisobutanoate (module M00046, complete in this genome):
(1) Uracil <=> 5,6-Dihydrouracil. 5,6-Dihydrouracil + NADP+ <=> Uracil + NADPH + H+ (R00978, EC 1.3.1.2). Catalysed by dihydropyrimidine dehydrogenase (NADP+): 140736808.
(2) 5,6-Dihydrouracil <=> 3-Ureidopropionate. 5,6-Dihydrouracil + H2O <=> 3-Ureidopropionate (R02269, EC 3.5.2.2). Catalysed by dihydropyrimidinase: dpys (140730949).
(3) 3-Ureidopropionate <=> beta-Alanine. 3-Ureidopropionate + H2O <=> beta-Alanine + CO2 + Ammonia (R00905, EC 3.5.1.6). Catalysed by beta-ureidopropionase: upb1 (140732903).
(4) New starting compound: Thymine <=> (R)-5,6-Dihydrothymine. (R)-5,6-Dihydrothymine + NADP+ <=> Thymine + NADPH + H+ (R01415, EC 1.3.1.2). Catalysed by dihydropyrimidine dehydrogenase (NADP+): 140736808.
(5) (R)-5,6-Dihydrothymine <=> (R)-3-Ureidoisobutyrate. (R)-5,6-Dihydrothymine + H2O <=> (R)-3-Ureidoisobutyrate (R03055, EC 3.5.2.2). Catalysed by dihydropyrimidinase: dpys.
(6) (R)-3-Ureidoisobutyrate <=> (R)-3-Amino-2-methylpropanoate. (R)-3-Ureidoisobutyrate + H2O <=> (R)-3-Amino-2-methylpropanoate + CO2 + Ammonia (R04666, EC 3.5.1.6). Catalysed by beta-ureidopropionase: upb1.

De novo purine biosynthesis, PRPP + glutamine => IMP (module M00048, complete in this genome):
(1) 5-Phospho-alpha-D-ribose 1-diphosphate + L-Glutamine <=> 5-Phosphoribosylamine. 5-Phosphoribosylamine + Diphosphate + L-Glutamate <=> L-Glutamine + 5-Phospho-alpha-D-ribose 1-diphosphate + H2O (R01072, EC 2.4.2.14). Catalysed by amidophosphoribosyltransferase: ppat (140737870).
(2) 5-Phosphoribosylamine <=> 5'-Phosphoribosylglycinamide. ATP + 5-Phosphoribosylamine + Glycine <=> ADP + Orthophosphate + 5'-Phosphoribosylglycinamide (R04144, EC 6.3.4.13). Catalysed by phosphoribosylamine--glycine ligase / phosphoribosylglycinamide formyltransferase / phosphoribosylformylglycinamidine cyclo-ligase: gart (140727561).
(3) 5'-Phosphoribosylglycinamide <=> 5'-Phosphoribosyl-N-formylglycinamide. 10-Formyltetrahydrofolate + 5'-Phosphoribosylglycinamide <=> Tetrahydrofolate + 5'-Phosphoribosyl-N-formylglycinamide (R04325, EC 2.1.2.2). Catalysed by phosphoribosylamine--glycine ligase / phosphoribosylglycinamide formyltransferase / phosphoribosylformylglycinamidine cyclo-ligase: gart.
(4) 5'-Phosphoribosyl-N-formylglycinamide <=> 2-(Formamido)-N1-(5'-phosphoribosyl)acetamidine. ATP + 5'-Phosphoribosyl-N-formylglycinamide + L-Glutamine + H2O <=> ADP + Orthophosphate + 2-(Formamido)-N1-(5'-phosphoribosyl)acetamidine + L-Glutamate (R04463, EC 6.3.5.3). Catalysed by phosphoribosylformylglycinamidine synthase: pfas (140735641).
(5) 2-(Formamido)-N1-(5'-phosphoribosyl)acetamidine <=> Aminoimidazole ribotide. ATP + 2-(Formamido)-N1-(5'-phosphoribosyl)acetamidine <=> ADP + Orthophosphate + Aminoimidazole ribotide (R04208, EC 6.3.3.1). Catalysed by phosphoribosylamine--glycine ligase / phosphoribosylglycinamide formyltransferase / phosphoribosylformylglycinamidine cyclo-ligase: gart.
(6) Aminoimidazole ribotide <=> 5-Carboxyamino-1-(5-phospho-D-ribosyl)imidazole. Reaction R07404. No gene is listed for this step.
(7) 5-Carboxyamino-1-(5-phospho-D-ribosyl)imidazole <=> 1-(5-Phospho-D-ribosyl)-5-amino-4-imidazolecarboxylate. Reaction R07405. No gene is listed for this step.
(8) 1-(5-Phospho-D-ribosyl)-5-amino-4-imidazolecarboxylate <=> 1-(5'-Phosphoribosyl)-5-amino-4-(N-succinocarboxamide)-imidazole. Reaction R04591. No gene is listed for this step.
(9) 1-(5'-Phosphoribosyl)-5-amino-4-(N-succinocarboxamide)-imidazole <=> 1-(5'-Phosphoribosyl)-5-amino-4-imidazolecarboxamide. 1-(5'-Phosphoribosyl)-5-amino-4-(N-succinocarboxamide)-imidazole <=> Fumarate + 1-(5'-Phosphoribosyl)-5-amino-4-imidazolecarboxamide (R04559, EC 4.3.2.2). Catalysed by adenylosuccinate lyase: adsl (140719362).
(10) 1-(5'-Phosphoribosyl)-5-amino-4-imidazolecarboxamide <=> 1-(5'-Phosphoribosyl)-5-formamido-4-imidazolecarboxamide. Reaction R04560 or R06975. No gene is listed for this step.
(11) 1-(5'-Phosphoribosyl)-5-formamido-4-imidazolecarboxamide <=> IMP. Reaction R01127. No gene is listed for this step.

Tryptophan metabolism, tryptophan => kynurenine => 2-aminomuconate (module M00038, complete in this genome):
(1) L-Tryptophan <=> L-Formylkynurenine. Reaction R00678 (140726524, ido1), as in step 1 of module M00912.
(2) L-Formylkynurenine <=> L-Kynurenine. Reaction R01959 (afmid), as in step 2 of module M00912.
(3) L-Kynurenine <=> 3-Hydroxy-L-kynurenine. Reaction R01960. No gene is listed for this step.
(4) 3-Hydroxy-L-kynurenine <=> 3-Hydroxyanthranilate. Reaction R02668 (kynu), as in step 4 of module M00912.
(5) 3-Hydroxyanthranilate <=> 2-Amino-3-carboxymuconate semialdehyde. Reaction R02665 (haao), as in step 5 of module M00912.
(6) 2-Amino-3-carboxymuconate semialdehyde <=> 2-Aminomuconate semialdehyde. 2-Amino-3-carboxymuconate semialdehyde <=> 2-Aminomuconate semialdehyde + CO2 (R04323, EC 4.1.1.45). Catalysed by aminocarboxymuconate-semialdehyde decarboxylase: acmsd (140728612).
(7) 2-Aminomuconate semialdehyde <=> 2-Aminomuconate. 2-Aminomuconate semialdehyde + NAD+ + H2O <=> 2-Aminomuconate + H+ + NADH (R03889, EC 1.2.1.32). Catalysed by aminomuconate-semialdehyde dehydrogenase: aldh8a1 (140733250).

Tetrahydrobiopterin biosynthesis, GTP => BH4 (module M00842, complete in this genome):
(1) GTP <=> Formamidopyrimidine nucleoside triphosphate. GTP + H2O <=> Formamidopyrimidine nucleoside triphosphate (R00428, EC 3.5.4.16). Catalysed by GTP cyclohydrolase IA: gch1 (140724987), gch2 (140730377).
(2) Formamidopyrimidine nucleoside triphosphate <=> 2,5-Diaminopyrimidine nucleoside triphosphate. Formamidopyrimidine nucleoside triphosphate + H2O <=> 2,5-Diaminopyrimidine nucleoside triphosphate + Formate (R05046, EC 3.5.4.16). Catalysed by GTP cyclohydrolase IA: gch1, gch2.
(3) 2,5-Diaminopyrimidine nucleoside triphosphate <=> 2,5-Diamino-6-(5'-triphosphoryl-3',4'-trihydroxy-2'-oxopentyl)-amino-4-oxopyrimidine (R05048, EC 3.5.4.16). Catalysed by GTP cyclohydrolase IA: gch1, gch2.
(4) 2,5-Diamino-6-(5'-triphosphoryl-3',4'-trihydroxy-2'-oxopentyl)-amino-4-oxopyrimidine <=> 7,8-Dihydroneopterin 3'-triphosphate. 7,8-Dihydroneopterin 3'-triphosphate + H2O <=> 2,5-Diamino-6-(5'-triphosphoryl-3',4'-trihydroxy-2'-oxopentyl)-amino-4-oxopyrimidine (R04639, EC 3.5.4.16). Catalysed by GTP cyclohydrolase IA: gch1, gch2.
(5) 7,8-Dihydroneopterin 3'-triphosphate <=> 6-Pyruvoyltetrahydropterin. 7,8-Dihydroneopterin 3'-triphosphate <=> 6-Pyruvoyltetrahydropterin + Triphosphate (R04286, EC 4.2.3.12). Catalysed by 6-pyruvoyltetrahydropterin/6-carboxytetrahydropterin synthase: pts (140714551).
(6) 6-Pyruvoyltetrahydropterin <=> Tetrahydrobiopterin. Tetrahydrobiopterin + 2 NADP+ <=> 6-Pyruvoyltetrahydropterin + 2 NADPH + 2 H+ (R08208, EC 1.1.1.153). Catalysed by sepiapterin reductase: 140726117.

Pyrimidine deoxyribonucleotide biosynthesis, UDP => dTTP (module M00938, complete in this genome):
(1) UDP <=> dUDP. Reaction R02018 (rrm1, rrm2), as in step 7 of module M00053.
(2) dUDP <=> dUTP. Reaction R02331 (140714833, nme7, 140730092, nme6, nme4, nme3, ak9), as in step 8 of module M00053.
(3) dUTP <=> dUMP. dUTP + H2O <=> dUMP + Diphosphate (R02100, EC 3.6.1.23). Catalysed by dUTP diphosphatase: 140714124.
(4) dUMP <=> dTMP. dUMP + 5,10-Methylenetetrahydrofolate <=> Dihydrofolate + dTMP (R02101, EC 2.1.1.45). Catalysed by thymidylate synthase: tyms (140726776).
(5) dTMP <=> dTDP. ATP + dTMP <=> ADP + dTDP (R02094, EC 2.7.4.9). Catalysed by dTMP kinase: dtymk (140725293).
(6) dTDP <=> dTTP. ATP + dTDP <=> ADP + dTTP (R02093, EC 2.7.4.6). Catalysed by nucleoside-diphosphate kinase: 140714833, nme7, 140730092, nme6, nme4, nme3; adenylate/nucleoside-diphosphate kinase: ak9.

C19-Steroid hormone biosynthesis, pregnenolone => testosterone => dihydrotestosterone (module M00976, complete in this genome):
(1) Pregnenolone <=> 17alpha-Hydroxypregnenolone. Reaction R03783 (cyp17a1), as in step 1 of module M00110.
(2) 17alpha-Hydroxypregnenolone <=> Dehydroepiandrosterone. Reaction R08517 (cyp17a1), as in step 2 of module M00110.
(3) Dehydroepiandrosterone <=> Androstenedione. Reaction R01837 (hsd3b1), as in step 3 of module M00110.
(4) Androstenedione <=> Testosterone. Testosterone + NAD+ <=> Androstenedione + NADH + H+ (R01836, EC 1.1.1.239). Catalysed by 17beta-estradiol 17-dehydrogenase / 3alpha(17beta)-hydroxysteroid dehydrogenase (NAD+): hsd17b2 (140740796); 17beta-estradiol 17-dehydrogenase / 3alpha(17beta)-hydroxysteroid dehydrogenase (NAD+) / 3-oxoacyl-[acyl-carrier protein] reductase alpha subunit: hsd17b8 (140716713). Alternatively: Testosterone + NADP+ <=> Androstenedione + NADPH + H+ (R01838, EC 1.1.1.64). Catalysed by testosterone 17beta-dehydrogenase (NADP+): hsd17b3 (140741332).
(5) Testosterone <=> Dihydrotestosterone. Dihydrotestosterone + NADP+ <=> Testosterone + NADPH + H+ (R02497, EC 1.3.1.22). Catalysed by 3-oxo-5-alpha-steroid 4-dehydrogenase 1: srd5a1 (140713817); 3-oxo-5-alpha-steroid 4-dehydrogenase 3 / polyprenol reductase: srd5a3 (140737882).

C21-Steroid hormone biosynthesis, progesterone => cortisol/cortisone (module M00109, complete in this genome):
(1) Progesterone <=> 17alpha-Hydroxyprogesterone. Progesterone + [Reduced NADPH---hemoprotein reductase] + Oxygen <=> 17alpha-Hydroxyprogesterone + [Oxidized NADPH---hemoprotein reductase] + H2O (R02211, EC 1.14.14.19). Catalysed by steroid 17alpha-monooxygenase / 17alpha-hydroxyprogesterone deacetylase: cyp17a1.
(2) 17alpha-Hydroxyprogesterone <=> 11-Deoxycortisol. 17alpha-Hydroxyprogesterone + [Reduced NADPH---hemoprotein reductase] + Oxygen <=> 11-Deoxycortisol + [Oxidized NADPH---hemoprotein reductase] + H2O (R03326, EC 1.14.14.16). Catalysed by steroid 21-monooxygenase: cyp21a2 (140721775).
(3) 11-Deoxycortisol <=> Cortisol. 11-Deoxycortisol + 2 Reduced ferredoxin + Oxygen + 2 H+ <=> Cortisol + 2 Oxidized ferredoxin + H2O (R02843, EC 1.14.15.4). Catalysed by steroid 11beta-monooxygenase: 140736351.
(4) Cortisol <=> Cortisone. Cortisol + NAD+ <=> Cortisone + NADH + H+ (R02834, EC 1.1.1.-). Catalysed by corticosteroid 11-beta-dehydrogenase isozyme 2: 140740595, hsd11b2 (140740596). Alternatively: Cortisol + NADP+ <=> Cortisone + NADPH + H+ (R02836, EC 1.1.1.146). Catalysed by corticosteroid 11-beta-dehydrogenase isozyme 1: 140739814.

Urea cycle (module M00029, complete in this genome):
(1) Ammonia <=> Carbamoyl phosphate. 2 ATP + Ammonia + CO2 + H2O <=> 2 ADP + Orthophosphate + Carbamoyl phosphate (R00149, EC 6.3.4.16). Catalysed by carbamoyl-phosphate synthase (ammonia): cps1 (140728135).
(2) Carbamoyl phosphate + L-Ornithine <=> L-Citrulline. Carbamoyl phosphate + L-Ornithine <=> Orthophosphate + L-Citrulline (R01398, EC 2.1.3.3). Catalysed by ornithine carbamoyltransferase: otc (140727794).
(3) L-Citrulline + L-Aspartate <=> N-(L-Arginino)succinate. ATP + L-Citrulline + L-Aspartate <=> AMP + Diphosphate + N-(L-Arginino)succinate (R01954, EC 6.3.4.5). Catalysed by argininosuccinate synthase: ass1 (140731247).
(4) N-(L-Arginino)succinate <=> L-Arginine + Fumarate. N-(L-Arginino)succinate <=> Fumarate + L-Arginine (R01086, EC 4.3.2.1). Catalysed by argininosuccinate lyase: asl (140731767).
(5) L-Arginine <=> L-Ornithine + Urea. L-Arginine + H2O <=> L-Ornithine + Urea (R00551, EC 3.5.3.1). Catalysed by arginase: arg2 (140725118).

Guanine ribonucleotide biosynthesis, IMP => GDP,GTP (module M00050, complete in this genome):
(1) IMP <=> Xanthosine 5'-phosphate. IMP + NAD+ + H2O <=> Xanthosine 5'-phosphate + NADH + H+ (R01130, EC 1.1.1.205). Catalysed by IMP dehydrogenase: impdh1a (140738890), impdh2 (140741683).
(2) Xanthosine 5'-phosphate <=> GMP. ATP + Xanthosine 5'-phosphate + Ammonia <=> AMP + Diphosphate + GMP (R01230, EC 6.3.5.2). Catalysed by GMP synthase (glutamine-hydrolysing): gmps (140725515). Alternatively: ATP + Xanthosine 5'-phosphate + L-Glutamine + H2O <=> AMP + Diphosphate + GMP + L-Glutamate (R01231, EC 6.3.5.2). Catalysed by GMP synthase (glutamine-hydrolysing): gmps.
(3) GMP <=> GDP. ATP + GMP <=> ADP + GDP (R00332, EC 2.7.4.8). Catalysed by guanylate kinase: guk1a (140732396).
(4) GDP <=> GTP. ATP + GDP <=> ADP + GTP (R00330, EC 2.7.4.6). Catalysed by nucleoside-diphosphate kinase: 140714833, nme7, 140730092, nme6, nme4, nme3; adenylate/nucleoside-diphosphate kinase: ak9.

Pyrimidine ribonucleotide biosynthesis, UMP => UDP/UTP,CDP/CTP (module M00052, complete in this genome):
(1) UMP <=> UDP. ATP + UMP <=> ADP + UDP (R00158, EC 2.7.4.14). Catalysed by UMP-CMP kinase: cmpk1 (140736981).
(2) UDP <=> UTP. ATP + UDP <=> ADP + UTP (R00156, EC 2.7.4.6). Catalysed by nucleoside-diphosphate kinase: 140714833, nme7, 140730092, nme6, nme4, nme3; adenylate/nucleoside-diphosphate kinase: ak9.
(3) UTP <=> CTP. ATP + UTP + Ammonia <=> ADP + Orthophosphate + CTP (R00571, EC 6.3.4.2). Catalysed by CTP synthase: 140715869. Alternatively: ATP + UTP + L-Glutamine + H2O <=> ADP + Orthophosphate + CTP + L-Glutamate (R00573, EC 6.3.4.2). Catalysed by CTP synthase: 140715869.
(4) CTP <=> CDP. ATP + CDP <=> ADP + CTP (R00570, EC 2.7.4.6). Catalysed by nucleoside-diphosphate kinase: 140714833, nme7, 140730092, nme6, nme4, nme3; adenylate/nucleoside-diphosphate kinase: ak9.

Glucuronate pathway (uronate pathway) (module M00014, complete in this genome):
(1) UDP-glucose <=> UDP-glucuronate. Reaction R00286 (ugdh, 140739273), as in step 2 of module M00129.
(2) UDP-glucuronate <=> beta-D-Glucuronoside. Reaction R01383. No gene is listed for this step.
(3) beta-D-Glucuronoside <=> D-Glucuronate. Reaction R01478 (gusb, kl), as in step 4 of module M00129.
(4) D-Glucuronate <=> L-Gulonate. Reaction R01481 (akr1a1b, akr1a1a), as in step 5 of module M00129.
(5) L-Gulonate <=> 3-Dehydro-L-gulonate. L-Gulonate + NAD+ <=> 3-Dehydro-L-gulonate + NADH + H+ (R02640, EC 1.1.1.45). Catalysed by L-gulonate 3-dehydrogenase: cryl1 (140726828).
(6) 3-Dehydro-L-gulonate <=> L-Xylulose. Reaction R01905. No gene is listed for this step.
(7) L-Xylulose <=> Xylitol. Reaction R01904. No gene is listed for this step.
(8) Xylitol <=> D-Xylulose. Reaction R01896. No gene is listed for this step.
(9) D-Xylulose <=> D-Xylulose 5-phosphate. ATP + D-Xylulose <=> ADP + D-Xylulose 5-phosphate (R01639, EC 2.7.1.17). Catalysed by xylulokinase: xylb (140732387).

Sphingosine biosynthesis (module M00099, complete in this genome):
(1) Palmitoyl-CoA <=> 3-Dehydrosphinganine. Palmitoyl-CoA + L-Serine <=> 3-Dehydrosphinganine + CoA + CO2 (R01281, EC 2.3.1.50). Catalysed by serine palmitoyltransferase: sptlc2a (140724762), sptlc3 (140730598), sptlc1 (140741661).
(2) 3-Dehydrosphinganine <=> Sphinganine. Sphinganine + NADP+ <=> 3-Dehydrosphinganine + NADPH + H+ (R02978, EC 1.1.1.102). Catalysed by 3-dehydrosphinganine reductase: kdsr (140713825).
(3) Sphinganine <=> Dihydroceramide. Acyl-CoA + Sphinganine <=> CoA + Dihydroceramide (R06517, EC 2.3.1.297, 2.3.1.299). Catalysed by sphingoid base N-stearoyltransferase: cers1 (140739832); very-long-chain ceramide synthase: cers3a (140718808), cers4a (140739933).
(4) Dihydroceramide <=> N-Acylsphingosine. Dihydroceramide + 2 Ferrocytochrome b5 + Oxygen + 2 H+ <=> N-Acylsphingosine + 2 Ferricytochrome b5 + 2 H2O (R06519, EC 1.14.19.17). Catalysed by sphingolipid 4-desaturase/C4-monooxygenase: 140716548, degs2 (140724908), degs1 (140733209).
(5) N-Acylsphingosine <=> Sphingosine. N-Acylsphingosine + H2O <=> Fatty acid + Sphingosine (R01494, EC 3.5.1.23). Catalysed by alkaline ceramidase: acer1 (140739912), acer2 (140742060); acid ceramidase: asah1b (140737849); neutral ceramidase: asah2 (140715312).

N-glycan precursor trimming (module M00073, complete in this genome):
(1) (Glc)3 (GlcNAc)2 (Man)9 (Asn)1 <=> (Glc)2 (GlcNAc)2 (Man)9 (Asn)1. H2O + G00009 <=> beta-D-Glucose + G00171 (R05979, EC 3.2.1.106). Catalysed by mannosyl-oligosaccharide glucosidase: mogs (140726063).
(2) (Glc)2 (GlcNAc)2 (Man)9 (Asn)1 <=> (Glc)1 (GlcNAc)2 (Man)9 (Asn)1. H2O + G00171 <=> D-Glucose + G00010 (R05980, EC 3.2.1.207). Catalysed by mannosyl-oligosaccharide alpha-1,3-glucosidase: 140717725.
(3) (Glc)1 (GlcNAc)2 (Man)9 (Asn)1 <=> (GlcNAc)2 (Man)9 (Asn)1. H2O + G00010 <=> D-Glucose + G00011 (R05981, EC 3.2.1.207). Catalysed by mannosyl-oligosaccharide alpha-1,3-glucosidase: 140717725.
(4) (GlcNAc)2 (Man)9 (Asn)1 <=> (GlcNAc)2 (Man)8 (Asn)1. H2O + G00011 <=> D-Mannose + G10694 (R06722, EC 3.2.1.209). Catalysed by endoplasmic reticulum Man9GlcNAc2 1,2-alpha-mannosidase: 140730961.
(5) (GlcNAc)2 (Man)8 (Asn)1 <=> (GlcNAc)2 (Man)5 (Asn)1. G10694 + 3 H2O <=> G00012 + 3 D-Mannose (R12479, EC 3.2.1.113). Catalysed by mannosyl-oligosaccharide alpha-1,2-mannosidase: 140719826, man1a2 (140727725), man1a1 (140733697).

Keratan sulfate degradation (module M00079, complete in this genome):
(1) Keratan sulfate <=> (Gal)2 (GlcNAc)2 (S)3. Reaction R07805. No gene is listed for this step.
(2) (Gal)2 (GlcNAc)2 (S)3 <=> (Gal)2 (GlcNAc)2 (S)2. G01945 + H2O <=> G01977 + Sulfate (R07806, EC 3.1.6.4). Catalysed by N-acetylgalactosamine-6-sulfatase: galns (140740901).
(3) (Gal)2 (GlcNAc)2 (S)2 <=> (Gal)1 (GlcNAc)2 (S)2. G01977 + H2O <=> G13073 + D-Galactose (R07807, EC 3.2.1.23). Catalysed by beta-galactosidase: glb1 (140713756).
(4) (Gal)1 (GlcNAc)2 (S)2 <=> (Gal)1 (GlcNAc)2 (S)1. G13073 + H2O <=> G13074 + Sulfate (R07808, EC 3.1.6.14). Catalysed by N-acetylglucosamine-6-sulfatase: gnsb, gnsa.
(5) (Gal)1 (GlcNAc)2 (S)1 <=> (Gal)1 (GlcNAc)1 (S)1. G13074 + H2O <=> G01391 + N-Acetyl-D-glucosamine (R07809, EC 3.2.1.52). Catalysed by hexosaminidase: hexb (140729031).
  Alternative to steps 4-5: (Gal)1 (GlcNAc)2 (S)2 <=> (Gal)1 (GlcNAc)1 (S)1. G13073 + H2O <=> G01391 + N-Acetyl-D-glucosamine 6-sulfate (R07810, EC 3.2.1.52). Catalysed by hexosaminidase: hexb.

Molybdenum cofactor biosynthesis, GTP => molybdenum cofactor (module M00880, complete in this genome):
(1) GTP <=> (8S)-3',8-Cyclo-7,8-dihydroguanosine 5'-triphosphate. GTP + S-Adenosyl-L-methionine + Reduced acceptor <=> (8S)-3',8-Cyclo-7,8-dihydroguanosine 5'-triphosphate + 5'-Deoxyadenosine + L-Methionine + Acceptor (R09394, EC 4.1.99.22). Catalysed by GTP 3',8-cyclase / cyclic pyranopterin monophosphate synthase: mocs1 (140733140).
(2) (8S)-3',8-Cyclo-7,8-dihydroguanosine 5'-triphosphate <=> Precursor Z. (8S)-3',8-Cyclo-7,8-dihydroguanosine 5'-triphosphate + H2O <=> Precursor Z + Diphosphate (R11372, EC 4.6.1.17). Catalysed by GTP 3',8-cyclase / cyclic pyranopterin monophosphate synthase: mocs1.
(3) Precursor Z <=> Molybdopterin. Precursor Z + 2 Thiocarboxy-[sulfur-carrier protein] <=> Molybdopterin + 2 Sulfur-carrier protein (R09395, EC 2.8.1.12). Catalysed by molybdopterin synthase catalytic subunit: 140737767.
(4) Molybdopterin <=> Adenylated molybdopterin. ATP + Molybdopterin <=> Diphosphate + Adenylated molybdopterin (R09726, EC 2.7.7.75). Catalysed by gephyrin: 140725128.
(5) Adenylated molybdopterin <=> Molybdoenzyme molybdenum cofactor. Adenylated molybdopterin + Molybdate <=> Molybdoenzyme molybdenum cofactor + AMP + H2O (R09735, EC 2.10.1.1). Catalysed by gephyrin: 140725128.

Guanine ribonucleotide degradation, GMP => Urate (module M00959, complete in this genome):
(1) GMP <=> Guanosine. GMP + H2O <=> Guanosine + Orthophosphate (R01227, EC 3.1.3.5). Catalysed by 5'-nucleotidase: 140729559, 140733538, 140735330.
(2) Guanosine <=> Guanine. Guanosine + Orthophosphate <=> Guanine + alpha-D-Ribose 1-phosphate (R02147, EC 2.4.2.1). Catalysed by purine-nucleoside phosphorylase: 140716476, pnp4a.
(3) Guanine <=> Xanthine. Guanine + H2O <=> Xanthine + Ammonia (R01676, EC 3.5.4.3). Catalysed by guanine deaminase: gda (140729117).
(4) Xanthine <=> Urate. Reaction R02103 (xdh, 140739174), as in step 7 of module M00958. Alternatively: Reaction R02107 (xdh, 140739174), as in step 7 of module M00958.

Thyroid hormone biosynthesis, tyrosine => triiodothyronine/thyroxine (module M00043, complete in this genome):
(1) L-Tyrosine <=> 3-Iodo-L-tyrosine. Hydroiodic acid + 3-Iodo-L-tyrosine <=> Iodine + L-Tyrosine (R03539, EC 1.11.1.8). Catalysed by thyroid peroxidase: epx (140729849), tpo (140732814).
(2) 3-Iodo-L-tyrosine <=> 3,5-Diiodo-L-tyrosine. Hydroiodic acid + 3,5-Diiodo-L-tyrosine <=> 3-Iodo-L-tyrosine + Iodine (R03973, EC 1.11.1.8). Catalysed by thyroid peroxidase: epx, tpo.
(3) 3,5-Diiodo-L-tyrosine <=> Triiodothyronine. 3-Iodo-L-tyrosine + 3,5-Diiodo-L-tyrosine + Hydrogen peroxide <=> Triiodothyronine + Dehydroalanine + 2 H2O (R03953, EC 1.11.1.8). Catalysed by thyroid peroxidase: epx, tpo.
(4) From the product of step 2: 3,5-Diiodo-L-tyrosine <=> Thyroxine. 2 3,5-Diiodo-L-tyrosine + Hydrogen peroxide <=> Thyroxine + Dehydroalanine + 2 H2O (R03208, EC 1.11.1.8). Catalysed by thyroid peroxidase: epx, tpo.

Methionine degradation (module M00035, complete in this genome):
(1) L-Methionine <=> S-Adenosyl-L-methionine. Orthophosphate + Diphosphate + S-Adenosyl-L-methionine <=> ATP + L-Methionine + H2O (R00177, EC 2.5.1.6). Catalysed by S-adenosylmethionine synthetase: 140714206, mat2ab (140735506), mat2b (140739097).
(2) S-Adenosyl-L-methionine <=> S-Adenosyl-L-homocysteine. S-Adenosyl-L-methionine + DNA cytosine <=> S-Adenosyl-L-homocysteine + 5-Methylcytosine in DNA (R04858, EC 2.1.1.37). Catalysed by DNA (cytosine-5)-methyltransferase 1: dnmt1 (140740269); DNA (cytosine-5)-methyltransferase 3: dnmt3ab (140733568).
(3) S-Adenosyl-L-homocysteine <=> L-Homocysteine. S-Adenosyl-L-homocysteine + H2O <=> Adenosine + L-Homocysteine (R00192, EC 3.13.2.1). Catalysed by adenosylhomocysteinase: ahcy (140736311).
(4) L-Serine + L-Homocysteine <=> L-Cystathionine. L-Serine + L-Homocysteine <=> L-Cystathionine + H2O (R01290, EC 4.2.1.22). Catalysed by cystathionine beta-synthase: 140716683, cbsa (140727441).

Adenine ribonucleotide biosynthesis, IMP => ADP,ATP (module M00049, complete in this genome):
(1) IMP <=> N6-(1,2-Dicarboxyethyl)-AMP. GTP + IMP + L-Aspartate <=> GDP + Orthophosphate + N6-(1,2-Dicarboxyethyl)-AMP (R01135, EC 6.3.4.4). Catalysed by adenylosuccinate synthase: 140717670.
(2) N6-(1,2-Dicarboxyethyl)-AMP <=> AMP. N6-(1,2-Dicarboxyethyl)-AMP <=> Fumarate + AMP (R01083, EC 4.3.2.2). Catalysed by adenylosuccinate lyase: adsl.
(3) AMP => ADP. ATP + AMP <=> 2 ADP (R00127, EC 2.7.4.3). Catalysed by adenylate kinase: ak6 (140739294); adenylate/nucleoside-diphosphate kinase: ak9. Alternatively: Nucleoside triphosphate + AMP <=> NDP + ADP (R00333, EC 2.7.4.10). Catalysed by nucleoside-triphosphate--adenylate kinase: ak3 (140729060).
(4) ADP <=> ATP. ATP + NDP <=> ADP + Nucleoside triphosphate (R00331, EC 2.7.4.6). Catalysed by nucleoside-diphosphate kinase: 140714833, nme7, 140730092, nme6, nme4, nme3; adenylate/nucleoside-diphosphate kinase: ak9.

Inositol phosphate metabolism, Ins(1,3,4,5)P4 => Ins(1,3,4)P3 => myo-inositol (module M00131, complete in this genome):
(1) 1D-myo-Inositol 1,3,4,5-tetrakisphosphate <=> 1D-myo-Inositol 1,3,4-trisphosphate. 1D-myo-Inositol 1,3,4,5-tetrakisphosphate + H2O <=> 1D-myo-Inositol 1,3,4-trisphosphate + Orthophosphate (R03430, EC 3.1.3.56). Catalysed by inositol polyphosphate 5-phosphatase INPP5A: inpp5a (140715399), 140735688; inositol polyphosphate 5-phosphatase INPP5J/K: inpp5jb (140738466).
(2) 1D-myo-Inositol 1,3,4-trisphosphate <=> D-myo-Inositol 3,4-bisphosphate. 1D-myo-Inositol 1,3,4-trisphosphate + H2O <=> D-myo-Inositol 3,4-bisphosphate + Orthophosphate (R03427, EC 3.1.3.57). Catalysed by inositol polyphosphate 1-phosphatase: 140728368, inpp1 (140741298).
(3) D-myo-Inositol 3,4-bisphosphate <=> 1D-myo-Inositol 3-phosphate. D-myo-Inositol 3,4-bisphosphate + H2O <=> 1D-myo-Inositol 3-phosphate + Orthophosphate (R04372, EC 3.1.3.66). Catalysed by inositol polyphosphate-4-phosphatase: inpp4b (140726412), 140726984.
(4) 1D-myo-Inositol 3-phosphate <=> myo-Inositol. 1D-myo-Inositol 3-phosphate + H2O <=> myo-Inositol + Orthophosphate (R01187, EC 3.1.3.25). Catalysed by myo-inositol-1(or 4)-monophosphatase: impa1 (140726936), impa2 (140728378).

C1-unit interconversion, eukaryotes (module M00141, complete in this genome):
(1) Tetrahydrofolate <=> 5,10-Methylenetetrahydrofolate. 5,10-Methylenetetrahydrofolate + Glycine + H2O <=> Tetrahydrofolate + L-Serine (R00945, EC 2.1.2.1). Catalysed by glycine hydroxymethyltransferase: shmt1 (140735654), shmt2 (140741250).
(2) 5,10-Methylenetetrahydrofolate <=> 5,10-Methenyltetrahydrofolate. 5,10-Methylenetetrahydrofolate + NAD+ <=> 5,10-Methenyltetrahydrofolate + NADH (R01218, EC 1.5.1.15). Catalysed by methylenetetrahydrofolate dehydrogenase(NAD+) / 5,10-methenyltetrahydrofolate cyclohydrolase: 140726252, mthfd2 (140735230).
(3) 5,10-Methenyltetrahydrofolate <=> 10-Formyltetrahydrofolate. 5,10-Methenyltetrahydrofolate + H2O <=> 10-Formyltetrahydrofolate + H+ (R01655, EC 3.5.4.9). Catalysed by methylenetetrahydrofolate dehydrogenase(NAD+) / 5,10-methenyltetrahydrofolate cyclohydrolase: 140726252, mthfd2.
(4) 10-Formyltetrahydrofolate <=> Tetrahydrofolate. Tetrahydrofolate + Formate + ATP <=> ADP + Orthophosphate + 10-Formyltetrahydrofolate (R00943, EC 6.3.4.3). Catalysed by monofunctional C1-tetrahydrofolate synthase, mitochondrial: mthfd1l (140730675).

Coenzyme A biosynthesis, pantothenate => CoA (module M00120, complete in this genome):
(1) Pantothenate <=> D-4'-Phosphopantothenate. Reaction R03018. No gene is listed for this step.
(2) D-4'-Phosphopantothenate <=> (R)-4'-Phosphopantothenoyl-L-cysteine. ATP + D-4'-Phosphopantothenate + L-Cysteine <=> AMP + Diphosphate + (R)-4'-Phosphopantothenoyl-L-cysteine (R04230, EC 6.3.2.51). Catalysed by phosphopantothenate---cysteine ligase (ATP): ppcs (140718281).
(3) (R)-4'-Phosphopantothenoyl-L-cysteine <=> Pantetheine 4'-phosphate. (R)-4'-Phosphopantothenoyl-L-cysteine <=> Pantetheine 4'-phosphate + CO2 (R03269, EC 4.1.1.36). Catalysed by phosphopantothenoylcysteine decarboxylase: ppcdc (140714470).
(4) Pantetheine 4'-phosphate <=> Dephospho-CoA. ATP + Pantetheine 4'-phosphate <=> Diphosphate + Dephospho-CoA (R03035, EC 2.7.7.3). Catalysed by phosphopantetheine adenylyltransferase / dephospho-CoA kinase: coasy (140741530).
(5) Dephospho-CoA <=> CoA. ATP + Dephospho-CoA <=> ADP + CoA (R00130, EC 2.7.1.24). Catalysed by phosphopantetheine adenylyltransferase / dephospho-CoA kinase: coasy.

Glycine cleavage system (module M00621, complete in this genome):
(1) Glycine + Lipoylprotein <=> [Protein]-S8-aminomethyldihydrolipoyllysine + CO2 (R03425, EC 1.4.4.2). Catalysed by glycine cleavage system P protein (glycine dehydrogenase): gldc (140729072).
(2) [Protein]-S8-aminomethyldihydrolipoyllysine + Tetrahydrofolate <=> Dihydrolipoylprotein + 5,10-Methylenetetrahydrofolate + Ammonia (R04125, EC 2.1.2.10). Catalysed by glycine cleavage system T protein (aminomethyltransferase): amt (140741934).
(3) Dihydrolipoylprotein <=> Lipoylprotein. Dihydrolipoylprotein + NAD+ <=> Lipoylprotein + NADH + H+ (R03815, EC 1.8.1.4). Catalysed by dihydrolipoyl dehydrogenase: dld.
(4) From the substrate of step 2: Glycine + Tetrahydrofolate <=> Ammonia + 5,10-Methylenetetrahydrofolate. Glycine + Tetrahydrofolate + NAD+ <=> 5,10-Methylenetetrahydrofolate + Ammonia + CO2 + NADH + H+ (R01221, EC 1.4.1.27). Catalysed by glycine cleavage system P protein (glycine dehydrogenase): gldc; dihydrolipoyl dehydrogenase: dld; glycine cleavage system T protein (aminomethyltransferase): amt; glycine cleavage system H protein: 140740790.
